Cysteine and methionine metabolism - Pseudomonas oryzihabitans USDA-ARS-USMARC-56511
KEGG pathway por00270
Organism: Pseudomonas oryzihabitans USDA-ARS-USMARC-56511 (Prokaryotes > Bacteria > other Gammaproteobacteria > Pseudomonas)
Genes are placed on KEGG's reference pathway by orthology. The organism may not use every step.
Class: Metabolism > Amino acid metabolism

Methionine salvage pathway (module M00034, complete in this genome)
Step 1: L-Methionine => S-Adenosyl-L-methionine. Orthophosphate + Diphosphate + S-Adenosyl-L-methionine <=> ATP + L-Methionine + H2O (R00177, EC 2.5.1.6). Catalysed by S-adenosylmethionine synthetase: APT59_20420.
Step 2: S-Adenosyl-L-methionine => S-Adenosylmethioninamine. S-Adenosyl-L-methionine + H+ <=> S-Adenosylmethioninamine + CO2 (R00178, EC 4.1.1.50). Catalysed by S-adenosylmethionine decarboxylase: APT59_02010.
Step 3: S-Adenosylmethioninamine => 5'-Methylthioadenosine. S-Adenosylmethioninamine + Putrescine <=> 5'-Methylthioadenosine + Spermidine (R01920, EC 2.5.1.16). Catalysed by spermidine synthase: APT59_14065.
Step 4: 5'-Methylthioadenosine => 5-Methylthio-D-ribose. Reaction R01401. No gene is listed for this step.
Step 5: 5-Methylthio-D-ribose => S-Methyl-5-thio-D-ribose 1-phosphate. Reaction R04143. No gene is listed for this step.
- Alternative to steps 4-5: 5'-Methylthioadenosine => S-Methyl-5-thio-D-ribose 1-phosphate. 5'-Methylthioadenosine + Orthophosphate <=> Adenine + S-Methyl-5-thio-D-ribose 1-phosphate (R01402, EC 2.4.2.28). Catalysed by purine-nucleoside/S-methyl-5'-thioadenosine phosphorylase / adenosine deaminase: APT59_17865.
Step 6: S-Methyl-5-thio-D-ribose 1-phosphate <=> S-Methyl-5-thio-D-ribulose 1-phosphate (R04420, EC 5.3.1.23). Catalysed by methylthioribose-1-phosphate isomerase: APT59_15230.
Step 7: S-Methyl-5-thio-D-ribulose 1-phosphate => 2,3-Diketo-5-methylthiopentyl-1-phosphate. S-Methyl-5-thio-D-ribulose 1-phosphate <=> 2,3-Diketo-5-methylthiopentyl-1-phosphate + H2O (R07392, EC 4.2.1.109). Catalysed by methylthioribulose-1-phosphate dehydratase: APT59_14085.
Step 8: 2,3-Diketo-5-methylthiopentyl-1-phosphate => 2-Hydroxy-3-keto-5-methylthiopentenyl-1-phosphate. Reaction R07393. No gene is listed for this step.
Step 9: 2-Hydroxy-3-keto-5-methylthiopentenyl-1-phosphate => 1,2-Dihydroxy-5-(methylthio)pent-1-en-3-one. Reaction R07394. No gene is listed for this step.
- Alternative to steps 8-9: 2,3-Diketo-5-methylthiopentyl-1-phosphate => 1,2-Dihydroxy-5-(methylthio)pent-1-en-3-one. 2,3-Diketo-5-methylthiopentyl-1-phosphate + H2O <=> 1,2-Dihydroxy-5-(methylthio)pent-1-en-3-one + Orthophosphate (R07395, EC 3.1.3.77). Catalysed by enolase-phosphatase E1: APT59_14075.
Step 10: 1,2-Dihydroxy-5-(methylthio)pent-1-en-3-one => 4-Methylthio-2-oxobutanoic acid. 1,2-Dihydroxy-5-(methylthio)pent-1-en-3-one + Oxygen <=> 4-Methylthio-2-oxobutanoic acid + Formate (R07364, EC 1.13.11.54). Catalysed by 1,2-dihydroxy-3-keto-5-methylthiopentene dioxygenase: APT59_14080.
Step 11: 4-Methylthio-2-oxobutanoic acid => L-Methionine. 4-Methylthio-2-oxobutanoic acid + L-Glutamate <=> L-Methionine + 2-Oxoglutarate (R07396, EC 2.6.1.57). Catalysed by aromatic-amino-acid transaminase: APT59_12920, APT59_14865.

Cysteine biosynthesis, serine => cysteine (module M00021, complete in this genome)
Step 1: L-Serine <=> O-Acetyl-L-serine. L-Serine + Acetyl-CoA <=> O-Acetyl-L-serine + CoA (R00586, EC 2.3.1.30). Catalysed by serine O-acetyltransferase: APT59_10230, APT59_13740.
Step 2: O-Acetyl-L-serine + Hydrogen sulfide => L-Cysteine. O-Acetyl-L-serine + Hydrogen sulfide <=> L-Cysteine + Acetate (R00897, EC 2.5.1.47). Catalysed by cysteine synthase: APT59_09115.

Methionine biosynthesis, aspartate => homoserine => methionine (module M00017, partly present)
Step 1: L-Aspartate => 4-Phospho-L-aspartate. ATP + L-Aspartate <=> ADP + 4-Phospho-L-aspartate (R00480, EC 2.7.2.4). Catalysed by aspartate kinase: APT59_07560.
Step 2: 4-Phospho-L-aspartate => L-Aspartate 4-semialdehyde. L-Aspartate 4-semialdehyde + Orthophosphate + NADP+ <=> 4-Phospho-L-aspartate + NADPH + H+ (R02291, EC 1.2.1.11). Catalysed by aspartate-semialdehyde dehydrogenase: APT59_12720.
Step 3: L-Aspartate 4-semialdehyde <=> L-Homoserine. L-Homoserine + NAD+ <=> L-Aspartate 4-semialdehyde + NADH + H+ (R01773, EC 1.1.1.3). Catalysed by homoserine dehydrogenase: APT59_17620. Alternatively: L-Homoserine + NADP+ <=> L-Aspartate 4-semialdehyde + NADPH + H+ (R01775, EC 1.1.1.3). Catalysed by homoserine dehydrogenase: APT59_17620.
Step 4: L-Homoserine <=> O-Succinyl-L-homoserine. Succinyl-CoA + L-Homoserine <=> CoA + O-Succinyl-L-homoserine (R01777, EC 2.3.1.46). Catalysed by homoserine O-acetyltransferase/O-succinyltransferase: metX (APT59_03310).
Step 5: O-Succinyl-L-homoserine => L-Cystathionine. Reaction R03260. No gene is listed for this step.
Step 6: From the product of step 3: L-Homoserine => O-Phospho-L-homoserine. Reaction R01771. No gene is listed for this step.
Step 7: O-Phospho-L-homoserine => L-Cystathionine. Reaction R13363. No gene is listed for this step.
Step 8: L-Cystathionine => L-Homocysteine. Reaction R01286. No gene is listed for this step.
Step 9: L-Homocysteine => L-Methionine. 5-Methyltetrahydrofolate + L-Homocysteine <=> Tetrahydrofolate + L-Methionine (R00946, EC 2.1.1.13). Catalysed by 5-methyltetrahydrofolate--homocysteine methyltransferase: APT59_11270. Alternatively: 5-Methyltetrahydropteroyltri-L-glutamate + L-Homocysteine <=> Tetrahydropteroyltri-L-glutamate + L-Methionine (R04405, EC 2.1.1.14). Catalysed by 5-methyltetrahydropteroyltriglutamate--homocysteine methyltransferase: APT59_06910.

Further reactions
- S-Adenosyl-L-homocysteine => L-Homocysteine. S-Adenosyl-L-homocysteine + H2O <=> Adenosine + L-Homocysteine (R00192, EC 3.13.2.1). Catalysed by adenosylhomocysteinase: APT59_02890.
- 5'-Methylthioadenosine => 5'-S-Methyl-5'-thioinosine. 5'-Methylthioadenosine + H2O <=> 5'-S-Methyl-5'-thioinosine + Ammonia (R09660, EC 3.5.4.31). Catalysed by 5-methylthioadenosine/S-adenosylhomocysteine deaminase: APT59_15235.
- 5'-S-Methyl-5'-thioinosine => S-Methyl-5-thio-D-ribose 1-phosphate. 5'-S-Methyl-5'-thioinosine + Orthophosphate <=> Hypoxanthine + S-Methyl-5-thio-D-ribose 1-phosphate (R09668, EC 2.4.2.44). Catalysed by 5'-methylthioinosine phosphorylase: APT59_16560.
- 1,2-Dihydroxy-5-(methylthio)pent-1-en-3-one => 3-(Methylthio)propanoate. 1,2-Dihydroxy-5-(methylthio)pent-1-en-3-one + Oxygen <=> 3-(Methylthio)propanoate + Formate + CO (R07363, EC 1.13.11.53). Catalysed by 1,2-dihydroxy-3-keto-5-methylthiopentene dioxygenase: APT59_14080.
- S-Inosyl-L-homocysteine => S-Adenosyl-L-homocysteine. S-Adenosyl-L-homocysteine + H2O <=> S-Inosyl-L-homocysteine + Ammonia (R00193, EC 3.5.4.28). Catalysed by 5-methylthioadenosine/S-adenosylhomocysteine deaminase: APT59_15235.
- L-Homoserine => O-Acetyl-L-homoserine. Acetyl-CoA + L-Homoserine <=> CoA + O-Acetyl-L-homoserine (R01776, EC 2.3.1.31). Catalysed by homoserine O-acetyltransferase/O-succinyltransferase: metX.
- 2-Oxobutanoate <=> (S)-2-Aminobutanoate. (S)-2-Aminobutanoate + 2-Oxoglutarate <=> 2-Oxobutanoate + L-Glutamate (R10991, EC 2.6.1.42). Catalysed by branched-chain amino acid aminotransferase: APT59_18560.
- (S)-2-Aminobutanoate => gamma-L-Glutamyl-L-2-aminobutyrate. ATP + L-Glutamate + (S)-2-Aminobutanoate <=> ADP + Orthophosphate + gamma-L-Glutamyl-L-2-aminobutyrate (R10993, EC 6.3.2.2). Catalysed by glutamate---cysteine ligase: APT59_20220.
- O-Succinyl-L-homoserine => L-Homocysteine. O-Succinyl-L-homoserine + Hydrogen sulfide <=> L-Homocysteine + Succinate (R01288, EC 2.5.1.-). Catalysed by O-succinylhomoserine sulfhydrylase: APT59_12670.
- 3-Sulfino-L-alanine <=> L-Alanine + Sulfur dioxide (R00863, EC 4.1.1.12). Catalysed by aspartate 4-decarboxylase: APT59_06490.
- 3-Sulfino-L-alanine => 3-Sulfinylpyruvate. 3-Sulfino-L-alanine + 2-Oxoglutarate <=> 3-Sulfinylpyruvate + L-Glutamate (R02619, EC 2.6.1.1). Catalysed by aspartate aminotransferase: APT59_05455.
- Mercaptopyruvate => Pyruvate. Mercaptopyruvate + Thioredoxin <=> Hydrogen sulfide + Pyruvate + Thioredoxin disulfide (R03105, EC 2.8.1.2). Catalysed by thiosulfate/3-mercaptopyruvate sulfurtransferase: sseA (APT59_10225), APT59_19685.
- L-Cysteine <=> Mercaptopyruvate. L-Cysteine + 2-Oxoglutarate <=> Mercaptopyruvate + Glutamate (R00896, EC 2.6.1.1). Catalysed by aspartate aminotransferase: APT59_05455.
- L-Cysteate <=> 3-Sulfopyruvate. L-Cysteate + 2-Oxoglutarate <=> 3-Sulfopyruvate + L-Glutamate (R02433, EC 2.6.1.1). Catalysed by aspartate aminotransferase: APT59_05455.
- L-Cysteine <=> D-Cysteine (R00903, EC 5.1.1.10). Catalysed by amino-acid racemase: APT59_05640.
- D-Cysteine => Pyruvate. D-Cysteine + H2O <=> Hydrogen sulfide + Ammonia + Pyruvate (R01874, EC 4.4.1.15). Catalysed by D-cysteine desulfhydrase: APT59_10250.
- L-Serine => Dehydroalanine. L-Serine <=> Dehydroalanine + H2O (R00590, EC 4.3.1.17). Catalysed by L-serine dehydratase: APT59_19730.
- O-Phospho-L-serine <=> 3-Phosphonooxypyruvate. O-Phospho-L-serine + 2-Oxoglutarate <=> 3-Phosphonooxypyruvate + L-Glutamate (R04173, EC 2.6.1.52). Catalysed by phosphoserine aminotransferase: APT59_15220.
- 3-Phosphonooxypyruvate <=> 3-Phospho-D-glycerate. 3-Phospho-D-glycerate + NAD+ <=> 3-Phosphonooxypyruvate + NADH + H+ (R01513, EC 1.1.1.95). Catalysed by D-3-phosphoglycerate dehydrogenase / 2-oxoglutarate reductase: APT59_07790, APT59_16125, APT59_19105.
- O-Phospho-L-serine => L-Cysteine. O-Phospho-L-serine + Hydrogen sulfide <=> L-Cysteine + Orthophosphate (R07274, EC 2.5.1.47). Catalysed by cysteine synthase: APT59_09115.
- 1-Aminocyclopropane-1-carboxylate => 2-Oxobutanoate. 1-Aminocyclopropane-1-carboxylate + H2O <=> 2-Oxobutanoate + Ammonia (R00997, EC 3.5.99.7). Catalysed by 1-aminocyclopropane-1-carboxylate deaminase: APT59_10785.
- O-Acetyl-L-serine => S-Sulfo-L-cysteine. O-Acetyl-L-serine + Thiosulfate <=> S-Sulfo-L-cysteine + Acetate (R03132, EC 2.5.1.144). Catalysed by S-sulfo-L-cysteine synthase (O-acetyl-L-serine-dependent): APT59_13880.
- L-Methionine S-oxide => L-Methionine. L-Methionine + Thioredoxin disulfide + H2O <=> L-Methionine S-oxide + Thioredoxin (R02025, EC 1.8.4.14). Catalysed by L-methionine (R)-S-oxide reductase: APT59_09155.

Modules complete in this genome
- Cysteine biosynthesis, serine => cysteine (M00021)
- Methionine salvage pathway (M00034)
